1712665.0 (lanl/friendlyNets): Reactions with no subsystem (part 1 of 2)
Organism: Agathobacter ruminis
250 reactions and 187 genes.

- fa6 + ATP + CoA → AMP + fa6coa + PPi in the cytosol. FACOAL160(ISO) (EC 6.2.1.3), encoded by WP_099385755.1 or WP_031542063.1 or WP_099386660.1.
- 24 CDPglycerol + Diglucosyl-1,2 diisohexadecanoylglycerol ⇌ Isohexadecanoyllipoteichoic acid (n=24), linked, unsubstituted + 24 CMP + 24 H+ in the cytosol. isohexadecanoyl-lipoteichoic acid synthesis (n=24), linked, unsubstituted (EC 2.7.8.12), encoded by WP_099385737.1.
- 24 UDP-glucose + Isohexadecanoyllipoteichoic acid (n=24), linked, unsubstituted ⇌ Isohexadecanoyllipoteichoic acid (n=24), linked, glucose substituted + 24 UDP in the cytosol. isohexadecanoyl-lipoteichoic acid synthesis (n=24), linked, glucose substituted (EC 2.4.1.52), encoded by WP_099385973.1.
- → DNA replication in the cytosol. DNA replication, encoded by (WP_099385452.1 and WP_031544027.1 and WP_031543988.1 and WP_099385905.1 and (WP_189281548.1 or WP_099385355.1) and WP_099385679.1 and WP_099385570.1 and WP_031543690.1 and WP_242970474.1 and WP_099385336.1 and WP_099385569.1 and WP_099385678.1 and WP_099385571.1 and WP_099386590.1 and (WP_099386208.1 or WP_099385850.1)) or WP_099385992.1 or WP_099385667.1.
- 0.00719528 Siroheme + 0.00719528 Mn2+ + 0.00719528 Heme + 0.0251172 Stearoylcardiolipin (B. subtilis) + 0.00309563 Stearoyllipoteichoic acid (n=24), linked, N-acetyl-D-glucosamine + 0.00309563 tcam + 0.00719528 Menaquinone 8 + 0.00309563 Stearoyllipoteichoic acid (n=24), linked, D-alanine substituted + 0.00719528 Cl- + 0.00719528 Ubiquinone-8 + 0.00719528 2-Demethylmenaquinone 8 + 0.0116907 dGTP + 0.00719528 S-Adenosyl-L-methionine + 0.409331 Glycine + 0.176189 L-Phenylalanine + RNA transcription + Protein biosynthesis + 0.161028 L-Proline + 0.00719528 Calomide + 0.00719528 Tetrahydrofolate + 0.00719528 FAD + 0.0544956 L-Tryptophan + 0.0151845 TTP + 0.0424026 GTP + 0.00309563 glycerol teichoic acid (n=45), linked, unsubstituted + 0.11104 L-Tyrosine + 0.0251172 Phosphatidylglycerol dioctadecanoyl + 0.186842 L-Threonine + 0.00309563 Stearoyllipoteichoic acid (n=24), linked, unsubstituted + 0.267561 L-Alanine + 0.00719528 Sulfate + 0.0261242 CTP + 0.00309563 Stearoyllipoteichoic acid (n=24), linked, glucose substituted + 0.261005 L-Glutamine + 0.0251172 phosphatidylethanolamine dioctadecanoyl + 41.2914 ATP + 0.00719528 NADP + 0.056954 L-Cysteine + 0.00719528 Fe2+ + 0.00719528 BIOT + 0.193398 L-Arginine + 0.00719528 Putrescine + 0.34746 L-Leucine + 0.00719528 UDP-N-acetylglucosamine + 0.00719528 CoA + 0.00719528 ACP + 0.00719528 Spermidine + 0.148326 L-Aspartate + 0.00719528 TPP + 0.00309563 glycerol teichoic acid (n=45), linked, D-ala substituted + 0.00719528 Mg + 0.00309563 Bactoprenyl diphosphate + 0.00719528 NAD + DNA replication + 0.261005 L-Glutamate + 0.00309563 Peptidoglycan polymer (n subunits) + 0.0151845 dATP + 0.00719528 FMN + 0.00719528 Ca2+ + 0.00719528 K+ + 0.216753 L-Serine + 0.00719528 GSH + 0.00719528 Zn2+ + 0.307716 L-Valine + 0.148326 L-Asparagine + 41.257 H+ + 0.0819482 L-Histidine + 0.113498 L-Methionine + 0.0116907 dCTP + 0.00719528 Riboflavin + 0.270429 L-Isoleucine + 0.0282247 UTP + 0.00719528 5-Methyltetrahydrofolate + 0.00719528 fe3 + 0.323695 L-Lysine + 0.00719528 10-Formyltetrahydrofolate + 0.00309563 glycerol teichoic acid (n=45), linked, glucose substituted + 0.00719528 Co2+ + 0.00719528 Cu2+ + 0.00719528 Pyridoxal phosphate → 0.00719528 Cobinamide + 0.00719528 apo-ACP + Biomass + 41.2498 Phosphate + 0.00719528 Dimethylbenzimidazole + 41.257 ADP + 0.0123825 Peptidoglycan polymer (n-1 subunits) + 45.354 H2O + 0.184897 PPi in the cytosol. biomass, no gene assigned.
- Prenol-45n teichoic acid-glucose substituted + Peptidoglycan polymer (n-1 subunits) ⇌ glycerol teichoic acid (n=45), linked, glucose substituted + H+ + Undecaprenylphosphate in the cytosol. Teichoic acid (glucose substituted) export (EC 3.6.3.40), encoded by (WP_099385736.1 or WP_031545119.1) and WP_099385735.1.
- Prenol-45n teichoic acid + Peptidoglycan polymer (n-1 subunits) ⇌ glycerol teichoic acid (n=45), linked, unsubstituted + H+ + Undecaprenylphosphate in the cytosol. Teichoic acid (unsubstituted) export (EC 3.6.3.40), encoded by (WP_099385736.1 or WP_031545119.1) and WP_099385735.1.
- Prenol-45n teichoic acid-alanine substituted + Peptidoglycan polymer (n-1 subunits) ⇌ glycerol teichoic acid (n=45), linked, D-ala substituted + H+ + Undecaprenylphosphate in the cytosol. Teichoic acid (D-alanine substituted) export (EC 3.6.3.40), encoded by (WP_099385736.1 or WP_031545119.1) and WP_099385735.1.
- Undecaprenyl-diphospho-N-acetylmuramoyl--N-acetylglucosamine-L-ala-D-glu-meso-2-6-diaminopimeloyl-D-ala-D-ala + Peptidoglycan polymer (n-1 subunits) ⇌ Bactoprenyl diphosphate + Peptidoglycan polymer (n subunits) in the cytosol. Peptidoglycan subunit synthesis, encoded by WP_099385778.1 or WP_099386493.1.
- gly-asp-L + H2O ⇌ Glycine + L-Aspartate in the cytosol. aminopeptidase (EC 3.4.13.18), encoded by WP_031543534.1 or WP_099385785.1.
- Gly-Phe + H2O ⇌ L-Phenylalanine + Glycine in the cytosol. Gly-Phe aminopeptidase (EC 3.4.11.2), encoded by WP_031543534.1 or WP_099385785.1.
- L-alanylglycine + H2O ⇌ L-Alanine + Glycine in the cytosol. aminopeptidase (EC 3.4.13.18), encoded by WP_031543534.1 or WP_099385785.1.
- Gly-Tyr + H2O ⇌ L-Tyrosine + Glycine in the cytosol. Gly-Try aminopeptidase (EC 3.4.11.2), encoded by WP_031543534.1 or WP_099385785.1.
- Gly-Gln + H2O ⇌ Glycine + L-Glutamine in the cytosol. aminopeptidase (EC 3.4.13.18), encoded by WP_031543534.1 or WP_099385785.1.
- Gly-Cys + H2O ⇌ Glycine + L-Cysteine in the cytosol. Gly-Cys aminopeptidase (EC 3.4.11.2), encoded by WP_031543534.1 or WP_099385785.1.
- gly-glu-L + H2O ⇌ L-Glutamate + Glycine in the cytosol. methionyl aminopeptidase, encoded by WP_031543534.1 or WP_099385785.1.
- 10-Formyltetrahydrofolate + ATP + L-Glutamate → 10-Formyl-THF-L-glutamate + ADP + Phosphate + H+ in the cytosol. 10-Formyltetrahydrofolate:L-glutamate ligase (ADP-forming) (EC 6.3.2.12, 6.3.2.17), encoded by (WP_143248176.1 or WP_242970409.1) and (WP_143248176.1 or WP_242970409.1).
- ala-L-glu-L + H2O ⇌ L-Glutamate + L-Alanine in the cytosol. methionyl aminopeptidase, encoded by WP_031543534.1 or WP_099385785.1.
- ala-L-Thr-L + H2O ⇌ L-Threonine + L-Alanine in the cytosol. methionyl aminopeptidase, encoded by WP_031543534.1 or WP_099385785.1.
- Ala-Gln + H2O ⇌ L-Alanine + L-Glutamine in the cytosol. aminopeptidase (EC 3.4.13.18), encoded by WP_031543534.1 or WP_099385785.1.
- ala-L-asp-L + H2O ⇌ L-Alanine + L-Aspartate in the cytosol. aminopeptidase (EC 3.4.13.18), encoded by WP_031543534.1 or WP_099385785.1.
- Ala-His + H2O ⇌ L-Alanine + L-Histidine in the cytosol. aminopeptidase (EC 3.4.13.18), encoded by WP_031543534.1 or WP_099385785.1.
- met-L-ala-L + H2O + H+ ⇌ L-Alanine + L-Methionine in the cytosol. methionyl aminopeptidase, encoded by WP_031543534.1 or WP_099385785.1.
- H2O + L-Methionine + trdox ⇌ L-Methionine (R)-S-oxide + trdrd in the cytosol. L-methionine:thioredoxin-disulfide S-oxidoreductase [L-methionine (R)-S-oxide-forming] (EC 1.8.4.14), encoded by WP_099385824.1.
- H2S2O3 + O-Acetyl-L-serine + trdrd → Acetate + Sulfite + H+ + L-Cysteine + trdox in the cytosol. O3-acetyl-L-serine:thiosulfate 2-amino-2-carboxyethyltransferase (reducing, L-cysteine-forming) (EC 2.5.1.47, 2.5.1.49), encoded by WP_099386355.1 or WP_099386838.1.
- Gly-Met + H2O ⇌ Glycine + L-Methionine in the cytosol. aminopeptidase (EC 3.4.13.18), encoded by WP_031543534.1 or WP_099385785.1.
- Gly-Leu + H2O ⇌ Glycine + L-Leucine in the cytosol. Gly-Leu aminopeptidase (EC 3.4.11.2), encoded by WP_031543534.1 or WP_099385785.1.
- gly-asn-L + H2O ⇌ Glycine + L-Asparagine in the cytosol. methionyl aminopeptidase, encoded by WP_031543534.1 or WP_099385785.1.
- 1-Acyl-sn-glycero-3-phosphoethanolamine hexadec-9-enoyl + H2O ⇌ Glycerophosphoethanolamine + hexadecenoate + H+ in the cytosol. Lysophospholipase L1 (2-acylglycerophosphoethanolamine, n-C16:1) (periplasm) (EC 3.1.1.5), encoded by WP_099385649.1 or WP_189281367.1.
- 2-Acyl-sn-glycero-3-phosphoethanolamine dodecanoyl + H2O ⇌ H+ + Glycerophosphoethanolamine + ddca in the cytosol. Lysophospholipase L2 (2-acylglycerophosphoethanolamine, n-C12:0) (EC 3.1.1.5), encoded by WP_099385649.1 or WP_189281367.1.
- L-2-Lysophosphatidylethanolamine + H2O ⇌ H+ + Glycerophosphoethanolamine + octadecenoate in the cytosol. Lysophospholipase L1 (2-acylglycerophosphoethanolamine, n-C18:1) (periplasm) (EC 3.1.1.5), encoded by WP_099385649.1 or WP_189281367.1.
- 2-Acyl-sn-glycero-3-phosphoethanolamine (n-C16:0) + H2O ⇌ Palmitate + H+ + Glycerophosphoethanolamine in the cytosol. Lysophospholipase L2 (2-acylglycerophosphoethanolamine, n-C16:0) (EC 3.1.1.5), encoded by WP_099385649.1 or WP_189281367.1.
- 1-hexadecanoyl-sn-glycerol 3-phosphate + H2O ⇌ 2 H+ + Glycerol-3-phosphate + Palmitate in the cytosol. Lysophospholipase L1 (2-acylglycerophosphotidate, n-C16:0) (periplasm) (EC 3.1.1.5), encoded by WP_099385649.1 or WP_189281367.1.
- Glycerol-3-phosphate + CDP-1,2-diisopentadecanoylglycerol ⇌ Diisopentadecanoylphosphatidylglycerophosphate + CMP in the cytosol. isopentadecanoyl-CDPdiacylglycerol:sn-glycerol-3-phosphate 3-phosphatidyltransferase (EC 2.7.8.5), encoded by WP_099385797.1.
- H2O + Diisopentadecanoylphosphatidylglycerophosphate → Diisopentadecanoylphosphatidylglycerol + Phosphate + H+ in the cytosol. isopentadecanoyl-Phosphatidylglycerophosphate phosphohydrolase (EC 3.1.3.27), encoded by WP_099386767.1.
- 2-dodecanoyl-sn-glycerol 3-phosphate + H2O ⇌ ddca + 2 H+ + Glycerol-3-phosphate in the cytosol. Lysophospholipase L2 (2-acylglycerophosphotidate, n-C12:0) (EC 3.1.1.5), encoded by WP_099385649.1 or WP_189281367.1.
- 1-dodecanoyl-sn-glycerol 3-phosphate + H2O ⇌ H+ + Glycerol-3-phosphate + ddca in the cytosol. Lysophospholipase L1 (2-acylglycerophosphotidate, n-C12:0) (periplasm) (EC 3.1.1.5), encoded by WP_099385649.1 or WP_189281367.1.
- 2-octadec-11-enoyl-sn-glycerol 3-phosphate + H2O ⇌ octadecenoate + 2 H+ + Glycerol-3-phosphate in the cytosol. Lysophospholipase L2 (2-acylglycerophosphotidate, n-C18:1) (EC 3.1.1.5), encoded by WP_099385649.1 or WP_189281367.1.
- 1-octadec-11-enoyl-sn-glycerol 3-phosphate + H2O ⇌ 2 H+ + Glycerol-3-phosphate + octadecenoate in the cytosol. Lysophospholipase L1 (2-acylglycerophosphotidate, n-C18:1) (periplasm) (EC 3.1.1.5), encoded by WP_099385649.1 or WP_189281367.1.
- Glycerol-3-phosphate + CDP-1,2-dianteisopentadecanoylglycerol ⇌ Dianteisopentadecanoylphosphatidylglycerophosphate + CMP in the cytosol. anteisopentadecanoyl-CDPdiacylglycerol:sn-glycerol-3-phosphate 3-phosphatidyltransferase (EC 2.7.8.5), encoded by WP_099385797.1.
- H2O + Dianteisopentadecanoylphosphatidylglycerophosphate → Dianteisopentadecanoylphosphatidylglycerol + Phosphate + H+ in the cytosol. anteisopentadecanoyl-Phosphatidylglycerophosphate phosphohydrolase (EC 3.1.3.27), encoded by WP_099386767.1.
- CDP-1,2-dihexadecanoylglycerol + Glycerol-3-phosphate ⇌ Phosphatidylglycerophosphate dihexadecanoyl + CMP in the cytosol. Phosphatidylglycerol synthase (n-C16:0) (EC 2.7.8.5), encoded by WP_099385797.1.
- H2O + Phosphatidylglycerophosphate dihexadecanoyl → Phosphatidylglycerol dihexadecanoyl + Phosphate + H+ in the cytosol. phosphatidylglycerol phosphate phosphatase (n-C16:0) (EC 3.1.3.27), encoded by WP_099386767.1.
- CDP-1,2-dioctadec-11-enoylglycerol + Glycerol-3-phosphate ⇌ Phosphatidylglycerophosphate dioctadec-11-enoyl + CMP in the cytosol. Phosphatidylglycerol synthase (n-C18:1) (EC 2.7.8.5), encoded by WP_099385797.1.
- H2O + Phosphatidylglycerophosphate dioctadec-11-enoyl → Phosphatidylglycerol dioctadec-11-enoyl + Phosphate + H+ in the cytosol. phosphatidylglycerol phosphate phosphatase (n-C18:1) (EC 3.1.3.27), encoded by WP_099386767.1.
- 2-octadecanoyl-sn-glycerol 3-phosphate + H2O ⇌ ocdca + 2 H+ + Glycerol-3-phosphate in the cytosol. Lysophospholipase L2 (2-acylglycerophosphotidate, n-C18:0) (EC 3.1.1.5), encoded by WP_099385649.1 or WP_189281367.1.
- 1-octadecanoyl-sn-glycerol 3-phosphate + H2O ⇌ H+ + Glycerol-3-phosphate + ocdca in the cytosol. Lysophospholipase L1 (2-acylglycerophosphotidate, n-C18:0) (periplasm) (EC 3.1.1.5), encoded by WP_099385649.1 or WP_189281367.1.
- Glycerol-3-phosphate + CDP-1,2-diisohexadecanoylglycerol ⇌ CMP + Diisohexadecanoylphosphatidylglycerophosphate in the cytosol. isohexadecanoyl-CDPdiacylglycerol:sn-glycerol-3-phosphate 3-phosphatidyltransferase (EC 2.7.8.5), encoded by WP_099385797.1.
- Diisohexadecanoylphosphatidylglycerophosphate + H2O → Diisohexadecanoylphosphatidylglycerol + Phosphate + H+ in the cytosol. isohexadecanoyl-Phosphatidylglycerophosphate phosphohydrolase (EC 3.1.3.27), encoded by WP_099386767.1.
- 2-hexadec-9-enoyl-sn-glycerol 3-phosphate + H2O ⇌ 2 H+ + Glycerol-3-phosphate + hexadecenoate in the cytosol. Lysophospholipase L2 (2-acylglycerophosphotidate, n-C16:1) (EC 3.1.1.5), encoded by WP_099385649.1 or WP_189281367.1.
- Glycerol-3-phosphate + Dodecanoyl-ACP → ACP + 1-dodecanoyl-sn-glycerol 3-phosphate in the cytosol. glycerol-3-phosphate acyltransferase (C12:0) (EC 2.3.1.15), encoded by WP_031544367.1 or WP_031543412.1.
- ATP + ACP + hexadecenoate → Hexadecenoyl-ACP + PPi + AMP + 2 H+ in the cytosol. acyl-[acyl-carrier-protein] synthetase  (n-C16:1) (EC 6.2.1.20), encoded by WP_031544367.1 or WP_031543412.1.
- ATP + ddca + ACP → PPi + AMP + H+ + Dodecanoyl-ACP in the cytosol. laurate-[acyl-carrier-protein] ligase (EC 6.2.1.20), encoded by WP_031544367.1 or WP_031543412.1.
- ATP + ACP + tetradecenoate → PPi + AMP + 2 H+ + Tetradecenoyl-ACP in the cytosol. acyl-[acyl-carrier-protein] synthetase  (n-C14:1) (EC 6.2.1.20), encoded by WP_031544367.1 or WP_031543412.1.
- Tetradecenoyl-ACP + 2 H+ + Glycerol-3-phosphate → ACP + 1-tetradec-7-enoyl-sn-glycerol 3-phosphate in the cytosol. glycerol-3-phosphate acyltransferase (C14:1) (EC 2.3.1.15), encoded by WP_031544367.1 or WP_031543412.1.
- 1-tetradec-7-enoyl-sn-glycerol 3-phosphate + H2O → tetradecenoate + 2 H+ + Glycerol-3-phosphate in the cytosol. Lysophospholipase L1 (2-acylglycerophosphotidate, n-C14:1) (periplasm) (EC 3.1.1.5), encoded by WP_099385649.1 or WP_189281367.1.
- Glycerol-3-phosphate + CDP-1,2-dioctadecanoylglycerol ⇌ CMP + Phosphatidylglycerophosphate dioctadecanoyl in the cytosol. Phosphatidylglycerol synthase (n-C18:0) (EC 2.7.8.5), encoded by WP_099385797.1.
- Phosphatidylglycerophosphate dioctadecanoyl + H2O → Phosphatidylglycerol dioctadecanoyl + Phosphate + H+ in the cytosol. phosphatidylglycerol phosphate phosphatase (n-C18:0) (EC 3.1.3.27), encoded by WP_099386767.1.
- 2 Phosphatidylglycerol dioctadecanoyl → Glycerol + Stearoylcardiolipin (B. subtilis) in the cytosol. stearoyl-cardiolipin synthase, no gene assigned.
- 2-hexadecanoyl-sn-glycerol 3-phosphate + H2O ⇌ 2 H+ + Glycerol-3-phosphate + Palmitate in the cytosol. Lysophospholipase L2 (2-acylglycerophosphotidate, n-C16:0) (EC 3.1.1.5), encoded by WP_099385649.1 or WP_189281367.1.
- Glycerol-3-phosphate + CDP-1,2-ditetradec-7-enoylglycerol ⇌ CMP + Phosphatidylglycerophosphate ditetradec-7-enoyl in the cytosol. Phosphatidylglycerol synthase (n-C14:1) (EC 2.7.8.5), encoded by WP_099385797.1.
- Phosphatidylglycerophosphate ditetradec-7-enoyl + H2O → Phosphatidylglycerol ditetradec-7-enoyl + Phosphate + H+ in the cytosol. phosphatidylglycerol phosphate phosphatase (n-C14:1) (EC 3.1.3.27), encoded by WP_099386767.1.
- 2-tetradecanoyl-sn-glycerol 3-phosphate + H2O ⇌ 2 H+ + Glycerol-3-phosphate + Myristic acid in the cytosol. Lysophospholipase L2 (2-acylglycerophosphotidate, n-C14:0) (EC 3.1.1.5), encoded by WP_099385649.1 or WP_189281367.1.
- Glycerophosphoserine + H2O ⇌ L-Serine + H+ + Glycerol-3-phosphate in the cytosol. Glycerophosphodiester phosphodiesterase (Glycerophosphoserine) (EC 3.1.4.46), encoded by WP_031545013.1.
- CDP-1,2-diisohexadecanoylglycerol + L-Serine → Diisohexadecanoylphosphatidylserine + CMP + 2 H+ in the cytosol. isohexadecanoyl-CDPdiacylglycerol-serine O-phosphatidyltransferase (EC 2.7.8.8), encoded by WP_099386086.1.
- 2 H+ + Diisohexadecanoylphosphatidylserine → Diisohexadecanoylphosphatidylethanolamine + CO2 in the cytosol. isohexadecanoyl-phosphatidylserine decarboxylase (EC 4.1.1.65), encoded by WP_031544362.1.
- CDP-1,2-diisotetradecanoylglycerol + L-Serine → Diisotetradecanoylphosphatidylserine + CMP + 2 H+ in the cytosol. isotetradecanoyl-CDPdiacylglycerol-serine O-phosphatidyltransferase (EC 2.7.8.8), encoded by WP_099386086.1.
- 2 H+ + Diisotetradecanoylphosphatidylserine → Diisotetradecanoylphosphatidylethanolamine + CO2 in the cytosol. isotetradecanoyl-phosphatidylserine decarboxylase (EC 4.1.1.65), encoded by WP_031544362.1.
- L-Serine + Homocysteine ⇌ Cystathionine + H2O in the cytosol. L-Serine hydro-lyase (adding homocysteine) (EC 4.2.1.22), encoded by WP_099386567.1.
- H2O + Cystathionine → NH3 + Pyruvate + Homocysteine in the cytosol. Cystathionine L-homocysteine-lyase (deaminating) (EC 4.4.1.8), encoded by WP_099386356.1.
- UTP + Pyruvate → UDP + Phosphoenolpyruvate + H+ in the cytosol. UTP:pyruvate 2-O-phosphotransferase (EC 2.7.1.40), encoded by WP_099386291.1.
- Reducedferredoxin + CO2 + Acetyl-CoA + H+ ⇌ Oxidizedferredoxin + CoA + Pyruvate in the cytosol. pyruvate ferredoxin oxidoreductase (EC 1.2.7.1), encoded by WP_031544104.1 or WP_099386392.1 or WP_099386393.1 or WP_099386630.1 or WP_031544106.1.
- Pyruvate + CTP → Phosphoenolpyruvate + H+ + CDP in the cytosol. CTP:pyruvate 2-O-phosphotransferase (EC 2.7.1.40), encoded by WP_099386291.1.
- Pyruvate + 2-Hydroxyethyl-ThPP → TPP + ALCTT in the cytosol. 2-Acetolactate pyruvate-lyase (carboxylating) (EC 2.2.1.6), no gene assigned.
- 2-Oxobutyrate + 2-Hydroxyethyl-ThPP ⇌ TPP + 2-Aceto-2-hydroxybutanoate in the cytosol. (S)-2-Aceto-2-hydroxybutanoate pyruvate-lyase (carboxylating) (EC 2.2.1.6), encoded by (WP_099386609.1 or WP_031545531.1) and (WP_099385314.1 or WP_099386582.1).
- H2O + ATP + CO2 + Pyruvate → ADP + Phosphate + Oxaloacetate + 2 H+ in the cytosol. pyruvate carboxylase, no gene assigned.
- CDP-1,2-ditetradecanoylglycerol + L-Serine → phosphatidylserine ditetradecanoyl + CMP + 2 H+ in the cytosol. Phosphatidylserine syntase (n-C14:0) (EC 2.7.8.8), encoded by WP_099386086.1.
- 2 H+ + phosphatidylserine ditetradecanoyl → phosphatidylethanolamine ditetradecanoyl + CO2 in the cytosol. Phosphatidylserine decarboxylase (n-C14:0) (EC 4.1.1.65), encoded by WP_031544362.1.
- CDP-1,2-dihexadec-9-enoylglycerol + L-Serine → phosphatidylserine dihexadec-9-enoyl + CMP + 2 H+ in the cytosol. Phosphatidylserine syntase (n-C16:1) (EC 2.7.8.8), encoded by WP_099386086.1.
- 2 H+ + phosphatidylserine dihexadec-9-enoyl → phosphatidylethanolamine dihexadec-9enoyl + CO2 in the cytosol. Phosphatidylserine decarboxylase (n-C16:1) (EC 4.1.1.65), encoded by WP_031544362.1.
- CDP-1,2-dianteisopentadecanoylglycerol + L-Serine → Dianteisopentadecanoylphosphatidylserine + CMP + 2 H+ in the cytosol. anteisopentadecanoyl-CDPdiacylglycerol-serine O-phosphatidyltransferase (EC 2.7.8.8), encoded by WP_099386086.1.
- 2 H+ + Dianteisopentadecanoylphosphatidylserine → Dianteisopentadecanoylphosphatidylethanolamine + CO2 in the cytosol. anteisopentadecanoyl-phosphatidylserine decarboxylase (EC 4.1.1.65), encoded by WP_031544362.1.
- CDP-1,2-dianteisoheptadecanoylglycerol + L-Serine → Dianteisoheptadecanoylphosphatidylserine + CMP + 2 H+ in the cytosol. anteisoheptadecanoyl-CDPdiacylglycerol-serine O-phosphatidyltransferase (EC 2.7.8.8), encoded by WP_099386086.1.
- 2 H+ + Dianteisoheptadecanoylphosphatidylserine → Dianteisoheptadecanoylphosphatidylethanolamine + CO2 in the cytosol. anteisoheptadecanoyl-phosphatidylserine decarboxylase (EC 4.1.1.65), encoded by WP_031544362.1.
- L-Serine + CDP-1,2-dioctadecanoylglycerol → CMP + 2 H+ + phosphatidylserine dioctadecanoyl in the cytosol. Phosphatidylserine syntase (n-C18:0) (EC 2.7.8.8), encoded by WP_099386086.1.
- phosphatidylserine dioctadecanoyl + 2 H+ → phosphatidylethanolamine dioctadecanoyl + CO2 in the cytosol. Phosphatidylserine decarboxylase (n-C18:0) (EC 4.1.1.65), encoded by WP_031544362.1.
- L-Serine + CDP-1,2-didodecanoylglycerol → CMP + 2 H+ + phosphatidylserine didodecanoyl in the cytosol. Phosphatidylserine syntase (n-C12:0) (EC 2.7.8.8), encoded by WP_099386086.1.
- phosphatidylserine didodecanoyl + 2 H+ → phosphatidylethanolamine didodecanoyl + CO2 in the cytosol. Phosphatidylserine decarboxylase (n-C12:0) (EC 4.1.1.65), encoded by WP_031544362.1.
- L-Serine + CDP-1,2-diisopentadecanoylglycerol → CMP + 2 H+ + Diisopentadecanoylphosphatidylserine in the cytosol. isopentadecanoyl-CDPdiacylglycerol-serine O-phosphatidyltransferase (EC 2.7.8.8), encoded by WP_099386086.1.
- Diisopentadecanoylphosphatidylserine + 2 H+ → Diisopentadecanoylphosphatidylethanolamine + CO2 in the cytosol. isopentadecanoyl-phosphatidylserine decarboxylase (EC 4.1.1.65), encoded by WP_031544362.1.
- CDP-1,2-diisoheptadecanoylglycerol + L-Serine → Diisoheptadecanoylphosphatidylserine + CMP + 2 H+ in the cytosol. isoheptadecanoyl-CDPdiacylglycerol-serine O-phosphatidyltransferase (EC 2.7.8.8), encoded by WP_099386086.1.
- 2 H+ + Diisoheptadecanoylphosphatidylserine → Diisoheptadecanoylphosphatidylethanolamine + CO2 in the cytosol. isoheptadecanoyl-phosphatidylserine decarboxylase (EC 4.1.1.65), encoded by WP_031544362.1.
- L-Serine + CDP-1,2-dioctadec-11-enoylglycerol → phosphatidylserine dioctadec-11-enoyl + CMP + 2 H+ in the cytosol. Phosphatidylserine syntase (n-C18:1) (EC 2.7.8.8), encoded by WP_099386086.1.
- 2 H+ + phosphatidylserine dioctadec-11-enoyl → phosphatidylethanolamine dioctadec-11-enoyl + CO2 in the cytosol. Phosphatidylserine decarboxylase (n-C18:1) (EC 4.1.1.65), encoded by WP_031544362.1.
- L-Serine + CDP-1,2-ditetradec-7-enoylglycerol → CMP + 2 H+ + phosphatidylserine ditetradec-7-enoyl in the cytosol. Phosphatidylserine syntase (n-C14:1) (EC 2.7.8.8), encoded by WP_099386086.1.
- phosphatidylserine ditetradec-7-enoyl + 2 H+ → phosphatidylethanolamine ditetradec-7-enoyl + CO2 in the cytosol. Phosphatidylserine decarboxylase (n-C14:1) (EC 4.1.1.65), encoded by WP_031544362.1.
- L-Serine + CDP-1,2-dihexadecanoylglycerol → CMP + 2 H+ + phosphatidylserine dihexadecanoyl in the cytosol. Phosphatidylserine syntase (n-C16:0) (EC 2.7.8.8), encoded by WP_099386086.1.
- phosphatidylserine dihexadecanoyl + 2 H+ → phosphatidylethanolamine dihexadecanoyl + CO2 in the cytosol. Phosphatidylserine decarboxylase (n-C16:0) (EC 4.1.1.65), encoded by WP_031544362.1.
- Glycerol-3-phosphate + CDP-1,2-dianteisoheptadecanoylglycerol ⇌ CMP + Dianteisoheptadecanoylphosphatidylglycerophosphate in the cytosol. anteisoheptadecanoyl-CDPdiacylglycerol:sn-glycerol-3-phosphate 3-phosphatidyltransferase (EC 2.7.8.5), encoded by WP_099385797.1.
- Dianteisoheptadecanoylphosphatidylglycerophosphate + H2O → Dianteisoheptadecanoylphosphatidylglycerol + Phosphate + H+ in the cytosol. anteisoheptadecanoyl-Phosphatidylglycerophosphate phosphohydrolase (EC 3.1.3.27), encoded by WP_099386767.1.
- Glycerol-3-phosphate + CDP-1,2-ditetradecanoylglycerol ⇌ CMP + Phosphatidylglycerophosphate ditetradecanoyl in the cytosol. Phosphatidylglycerol synthase (n-C14:0) (EC 2.7.8.5), encoded by WP_099385797.1.
- Phosphatidylglycerophosphate ditetradecanoyl + H2O → Phosphatidylglycerol ditetradecanoyl + Phosphate + H+ in the cytosol. phosphatidylglycerol phosphate phosphatase (n-C14:0) (EC 3.1.3.27), encoded by WP_099386767.1.
- Glycerol-3-phosphate + CDP-1,2-diisoheptadecanoylglycerol ⇌ CMP + Diisoheptadecanoylphosphatidylglycerophosphate in the cytosol. isoheptadecanoyl-CDPdiacylglycerol:sn-glycerol-3-phosphate 3-phosphatidyltransferase (EC 2.7.8.5), encoded by WP_099385797.1.
- Diisoheptadecanoylphosphatidylglycerophosphate + H2O → Diisoheptadecanoylphosphatidylglycerol + Phosphate + H+ in the cytosol. isoheptadecanoyl-Phosphatidylglycerophosphate phosphohydrolase (EC 3.1.3.27), encoded by WP_099386767.1.
- Palmitoyl-ACP + 2 H+ + Glycerol-3-phosphate → ACP + 1-hexadecanoyl-sn-glycerol 3-phosphate in the cytosol. glycerol-3-phosphate acyltransferase (C16:0) (EC 2.3.1.15), encoded by WP_031544367.1 or WP_031543412.1.
- 1-hexadec-9-enoyl-sn-glycerol 3-phosphate + H2O ⇌ 2 H+ + Glycerol-3-phosphate + hexadecenoate in the cytosol. Lysophospholipase L1 (2-acylglycerophosphotidate, n-C16:1) (periplasm) (EC 3.1.1.5), encoded by WP_099385649.1 or WP_189281367.1.
- Glycerol-3-phosphate + CDP-1,2-diisotetradecanoylglycerol ⇌ CMP + Diisotetradecanoylphosphatidylglycerophosphate in the cytosol. isotetradecanoyl-CDPdiacylglycerol:sn-glycerol-3-phosphate 3-phosphatidyltransferase (EC 2.7.8.5), encoded by WP_099385797.1.
- Diisotetradecanoylphosphatidylglycerophosphate + H2O → Diisotetradecanoylphosphatidylglycerol + Phosphate + H+ in the cytosol. isotetradecanoyl-Phosphatidylglycerophosphate phosphohydrolase (EC 3.1.3.27), encoded by WP_099386767.1.
- H2O + 1-tetradecanoyl-sn-glycerol 3-phosphate ⇌ H+ + Glycerol-3-phosphate + Myristic acid in the cytosol. Lysophospholipase L1 (2-acylglycerophosphotidate, n-C14:0) (periplasm) (EC 3.1.1.5), encoded by WP_099385649.1 or WP_189281367.1.
- Glycerol-3-phosphate + CDP-1,2-didodecanoylglycerol ⇌ CMP + Phosphatidylglycerophosphate didodecanoyl in the cytosol. Phosphatidylglycerol synthase (n-C12:0) (EC 2.7.8.5), encoded by WP_099385797.1.
- Phosphatidylglycerophosphate didodecanoyl + H2O → Phosphatidylglycerol didodecanoyl + Phosphate + H+ in the cytosol. phosphatidylglycerol phosphate phosphatase (n-C14:0) (EC 3.1.3.27), encoded by WP_099386767.1.
- Glycerol-3-phosphate + CDP-1,2-dihexadec-9-enoylglycerol ⇌ CMP + Phosphatidylglycerophosphate dihexadec-9-enoyl in the cytosol. Phosphatidylglycerol synthase (n-C16:1) (EC 2.7.8.5), encoded by WP_099385797.1.
- Phosphatidylglycerophosphate dihexadec-9-enoyl + H2O → Phosphatidylglycerol dihexadec-9-enoyl + Phosphate + H+ in the cytosol. phosphatidylglycerol phosphate phosphatase (n-C16:1) (EC 3.1.3.27), encoded by WP_099386767.1.
- 2-Acyl-sn-glycero-3-phosphoethanolamine tetradecanoyl + H2O ⇌ Myristic acid + H+ + Glycerophosphoethanolamine in the cytosol. Lysophospholipase L2 (2-acylglycerophosphoethanolamine, n-C14:0) (EC 3.1.1.5), encoded by WP_099385649.1 or WP_189281367.1.
- 2-Acyl-sn-glycero-3-phosphoethanolamine octadec-11-enoyl + H2O ⇌ H+ + Glycerophosphoethanolamine + octadecenoate in the cytosol. Lysophospholipase L2 (2-acylglycerophosphoethanolamine, n-C18:1) (EC 3.1.1.5), encoded by WP_099385649.1 or WP_189281367.1.
- 2-Acyl-sn-glycero-3-phosphoethanolamine (n-C18:0) + H2O ⇌ H+ + Glycerophosphoethanolamine + ocdca in the cytosol. Lysophospholipase L2 (2-acylglycerophosphoethanolamine, n-C18:0) (EC 3.1.1.5), encoded by WP_099385649.1 or WP_189281367.1.
- 1-Acyl-sn-glycero-3-phosphoethanolamine tetradecanoyl + H2O ⇌ H+ + Glycerophosphoethanolamine + Myristic acid in the cytosol. Lysophospholipase L1 (2-acylglycerophosphoethanolamine, n-C14:0) (periplasm) (EC 3.1.1.5), encoded by WP_099385649.1 or WP_189281367.1.
- 1-Acyl-sn-glycero-3-phosphoethanolamine dodecanoyl + H2O ⇌ H+ + Glycerophosphoethanolamine + ddca in the cytosol. Lysophospholipase L1 (2-acylglycerophosphoethanolamine, n-C12:0) (periplasm) (EC 3.1.1.5), encoded by WP_099385649.1 or WP_189281367.1.
- 1-Acyl-sn-glycero-3-phosphoethanolamine hexadecanoyl + H2O ⇌ H+ + Palmitate + Glycerophosphoethanolamine in the cytosol. Lysophospholipase L1 (2-acylglycerophosphoethanolamine, n-C16:0) (periplasm) (EC 3.1.1.5), encoded by WP_099385649.1 or WP_189281367.1.
- 1-Acyl-sn-glycero-3-phosphoglycerol hexadecanoyl + H2O ⇌ H+ + Palmitate + Glycerophosphoglycerol in the cytosol. Lysophospholipase L1 (2-acylglycerophosphoglycerol, n-C16:0) (periplasm) (EC 3.1.1.5), encoded by WP_099385649.1 or WP_189281367.1.
- 2-Acyl-sn-glycero-3-phosphoglycerol hexadecanoyl + H2O ⇌ H+ + Palmitate + Glycerophosphoglycerol in the cytosol. Lysophospholipase L2 (2-acylglycerophosphoglycerol, n-C16:0) (EC 3.1.1.5), encoded by WP_099385649.1 or WP_189281367.1.
- Glycerophosphoglycerol + H2O → Glycerol + H+ + Glycerol-3-phosphate in the cytosol. Glycerophosphodiester phosphodiesterase (Glycerophosphoglycerol) (EC 3.1.4.46), encoded by WP_031545013.1.